1719.86 (emmamglass/Bacterial_Pathogens_GENRE_Database): Propanoate metabolism
Organism: Corynebacterium pseudotuberculosis
6 reactions and 10 genes.
The model file names no subsystems; reactions are grouped by the subsystem or pathway that their identifiers have in BiGG, VMH, KEGG or MetaCyc, so a group may be only a fragment of its pathway.
The model names genes by KEGG entries, such as cpse:CPTA_01118. These are probably homologs, not this organism's own genes.

1. Malonyl-Coa:Pyruvate Carboxytransferase, EC 2.1.3.1
   Malonyl-CoA + Pyruvate <=> Acetyl-CoA + Oxaloacetate  (cytosol)
   Genes: cpse:CPTA_01118 or cpl:Cp3995_0579 or cpl:Cp3995_0580 or cpl:Cp3995_0578

2. (S)-2-Methyl-3-oxopropanoyl-CoA:pyruvate carboxyltransferase, EC 2.1.3.1
   Pyruvate + D-methylmalonyl-CoA <=> Oxaloacetate + Propionyl-CoA  (cytosol)
   Genes: cpse:CPTA_01118

3. 2-Oxobutanoate formate lyase, EC 2.3.1.-, 2.3.1.54
   CoA + 2-Oxobutyrate <=> Formate + Propionyl-CoA  (cytosol)
   Genes: cpl:Cp3995_0254 or cpl:Cp3995_0253

4. PTAALT-RXN, EC 2.3.1.-, 2.3.1.222, 2.3.1.8
   Phosphate + Propionyl-CoA <=> CoA + Propionyl phosphate  (cytosol)
   Genes: cpl:Cp3995_1884

5. ATP:propanoate phosphotransferase, EC 2.7.2.1, 2.7.2.15
   Propionate + ATP <=> Propionyl phosphate + ADP  (cytosol)
   Genes: cpl:Cp3995_1883

6. 2-Hydroxybutyrate:NAD+ oxidoreductase, EC 1.1.1.27
   2-Hydroxybutyrate + NAD <=> NADH + H+ + 2-Oxobutyrate  (cytosol)
   Genes: cpl:Cp3995_0304 or cpl:Cp3995_2050

Genes: cpse:CPTA_01118, cpl:Cp3995_0579, cpl:Cp3995_0580, cpl:Cp3995_0578, cpl:Cp3995_1883, cpl:Cp3995_0254, cpl:Cp3995_0253, cpl:Cp3995_0304, cpl:Cp3995_2050, cpl:Cp3995_1884